One subsystem of Lactobacillus gigeriorum DSM 23908 = CRBIP 24.85 (Tjmoutinho/Lactobacillus), a genome-scale metabolic model of Lactobacillus gigeriorum DSM 23908 = CRBIP 24.85: 3 reactions.
The model file names no subsystems; reactions are grouped by the subsystem or pathway that their identifiers have in BiGG, VMH, KEGG or MetaCyc, so a group may be only a fragment of its pathway.

1. rxn03012, EC 3.5.99.-
   L-2-Amino-6-oxopimelate -> H2O + H+ + tetrahydrodipicolinate  (cytosol)

2. UDP-N-acetylmuramoyl-L-alanyl-D-glutamate:(L)-meso-2,6-diaminoheptanedioate gamma-ligase (ADP-forming), EC 6.3.2.13
   ATP + meso-2,6-Diaminopimelate + UDP-N-acetylmuramoyl-L-alanyl-D-glutamate -> ADP + Phosphate + H+ + UDP-N-acetylmuramoyl-L-alanyl-D-gamma-glutamyl-meso-2-6-diaminopimelate  (cytosol)

3. UDP-N-acetylmuramoyl-L-alanyl-D-glutamyl-meso-2,6-diaminoheptanedioate:D-alanyl-D-alanine ligase(ADP-forming), EC 6.3.2.10, 6.3.2.15
   ATP + Ala-Ala + UDP-N-acetylmuramoyl-L-alanyl-D-gamma-glutamyl-meso-2-6-diaminopimelate -> ADP + Phosphate + H+ + UDP-N-acetylmuramoyl-L-alanyl-D-glutamyl-6-carboxy-L-lysyl-D-alanyl- D-alanine  (cytosol)

Subsystem: Lysine biosynthesis